A KEGG organism pathway
Organism: Bacteroides thetaiotaomicron 7330 (Prokaryotes > Bacteria > Bacteroidota > Bacteroides)
Genes are placed on KEGG's reference pathway by orthology. The organism may not use every step.

Reaction sequence 1:
(1) Propanoyl-CoA => (S)-Methylmalonyl-CoA. ATP + Propanoyl-CoA + HCO3- <=> ADP + Orthophosphate + (S)-Methylmalonyl-CoA (R01859, EC 6.4.1.3). Catalysed by propionyl-CoA carboxylase beta subunit: accD5_1 (Btheta7330_01095), accD5_3 (Btheta7330_01765).
(2) (S)-Methylmalonyl-CoA <=> (R)-Methylmalonyl-CoA. (R)-Methylmalonyl-CoA <=> (S)-Methylmalonyl-CoA (R02765, EC 5.1.99.1). Catalysed by methylmalonyl-CoA/ethylmalonyl-CoA epimerase: Btheta7330_01332.
(3) (R)-Methylmalonyl-CoA <=> Succinyl-CoA (R00833, EC 5.4.99.2). Catalysed by methylmalonyl-CoA mutase: mutA (Btheta7330_00953), mutB (Btheta7330_00954).

Further reactions:
* Oxaloacetate + Propanoyl-CoA <=> 2-Methylcitrate. 2-Methylcitrate + CoA <=> Propanoyl-CoA + Oxaloacetate + H2O (R00931, EC 2.3.3.5). Catalysed by 2-methylcitrate synthase: gltA (Btheta7330_00973).
* (Z)-But-2-ene-1,2,3-tricarboxylate <=> (2S,3R)-3-Hydroxybutane-1,2,3-tricarboxylate. (2S,3R)-3-Hydroxybutane-1,2,3-tricarboxylate <=> (Z)-But-2-ene-1,2,3-tricarboxylate + H2O (R04425, EC 4.2.1.99). Catalysed by aconitate hydratase A / 2-methylisocitrate dehydratase: acoA (Btheta7330_00971).
* Propanoyl-CoA <=> Propionyladenylate. Propionyladenylate + CoA <=> AMP + Propanoyl-CoA (R00926, EC 6.2.1.1). Catalysed by acetyl-CoA synthetase: acsA (Btheta7330_04534).
* Propionyladenylate <=> Propanoate. ATP + Propanoate <=> Diphosphate + Propionyladenylate (R01354, EC 6.2.1.1). Catalysed by acetyl-CoA synthetase: acsA.
* Propanoate <=> Propanoyl-CoA. ATP + Propanoate + CoA <=> ADP + Orthophosphate + Propanoyl-CoA (R00920, EC 6.2.1.13). Catalysed by acetate---CoA ligase (ADP-forming): Btheta7330_00173.
* Propanoyl phosphate <=> Propanoyl-CoA. Propanoyl-CoA + Orthophosphate <=> Propanoyl phosphate + CoA (R00921, EC 2.3.1.8). Catalysed by phosphate acetyltransferase: pta_2 (Btheta7330_04604).
* 2-Oxobutanoate <=> Propanoyl-CoA. 2-Oxobutanoate + CoA <=> Propanoyl-CoA + Formate (R06987, EC 2.3.1.54). Catalysed by formate C-acetyltransferase: pflB (Btheta7330_03245).
* Thiamin diphosphate + 2-Oxobutanoate => 2-(alpha-Hydroxypropyl)thiamine diphosphate. 2-Oxobutanoate + Thiamin diphosphate <=> 2-(alpha-Hydroxypropyl)thiamine diphosphate + CO2 (R10996, EC 1.2.4.4). Catalysed by 2-oxoisovalerate dehydrogenase E1 component: bfmBAB (Btheta7330_03065).
* 2-(alpha-Hydroxypropyl)thiamine diphosphate + Enzyme N6-(lipoyl)lysine <=> Enzyme N6-(S-propyldihydrolipoyl)lysine + Thiamin diphosphate (R10997, EC 1.2.4.4). Catalysed by 2-oxoisovalerate dehydrogenase E1 component: bfmBAB.
* Enzyme N6-(dihydrolipoyl)lysine => Enzyme N6-(lipoyl)lysine. Enzyme N6-(dihydrolipoyl)lysine + NAD+ <=> Enzyme N6-(lipoyl)lysine + NADH + H+ (R07618, EC 1.8.1.4). Catalysed by dihydrolipoyl dehydrogenase: lpd (Btheta7330_03068), pdhD (Btheta7330_05120).
* Propanoate <=> Propanoyl phosphate. ATP + Propanoate <=> ADP + Propanoyl phosphate (R01353, EC 2.7.2.1). Catalysed by acetate kinase: ackA (Btheta7330_04603).
* Acetyl-CoA => Malonyl-CoA. ATP + Acetyl-CoA + HCO3- <=> ADP + Orthophosphate + Malonyl-CoA (R00742, EC 6.4.1.2). Catalysed by acetyl-CoA carboxylase, biotin carboxylase subunit: cfiB_1 (Btheta7330_01097), cfiB_2 (Btheta7330_01766).
* Succinate <=> Succinyl-CoA. ATP + Succinate + CoA <=> ADP + Orthophosphate + Succinyl-CoA (R00405, EC 6.2.1.5). Catalysed by succinyl-CoA synthetase alpha subunit: sucD (Btheta7330_02410); succinyl-CoA synthetase beta subunit: sucC (Btheta7330_02411).
* Glycerone phosphate => Methylglyoxal. Glycerone phosphate <=> Methylglyoxal + Orthophosphate (R01016, EC 4.2.3.3). Catalysed by methylglyoxal synthase: mgsA_1 (Btheta7330_00891), mgsA_2 (Btheta7330_01642).
* Methylglyoxal => Hydroxyacetone. Methylglyoxal + NADPH + H+ <=> Hydroxyacetone + NADP+ (R02528, EC 1.1.1.-). Catalysed by NADP-dependent alcohol dehydrogenase: yqhD (Btheta7330_02033).
* Propane-1,2-diol <=> (S)-Lactaldehyde. Propane-1,2-diol + NAD+ <=> (S)-Lactaldehyde + NADH + H+ (R02257, EC 1.1.1.77). Catalysed by lactaldehyde reductase: fucO (Btheta7330_04521).

Name of this pathway: Propanoate metabolism - Bacteroides thetaiotaomicron 7330
KEGG pathway btho00640
Class: Metabolism > Carbohydrate metabolism
